Pathway: Benzoate degradation - Streptococcus pneumoniae SPN034183 (serotype 3)
KEGG pathway spnu00362
Organism: Streptococcus pneumoniae SPN034183 (serotype 3) (Prokaryotes > Bacteria > Bacilli > Streptococcus)
The steps and any description are KEGG's general ones. This genome's genes are matched to them by orthology.
Class: Metabolism > Xenobiotics biodegradation and metabolism

Reactions
* Catechol => 2-Hydroxymuconate semialdehyde. Catechol + Oxygen <=> 2-Hydroxymuconate semialdehyde (R00816, EC 1.13.11.2). Catalysed by catechol 2,3-dioxygenase: SPN034183_01100.
* 2-Hydroxymuconate <=> gamma-Oxalocrotonate (R03966, EC 5.3.2.6). Catalysed by 4-oxalocrotonate tautomerase: SPN034183_09160.
* 3-Sulfocatechol => 2-Hydroxymuconate. 3-Sulfocatechol + Oxygen + H2O <=> 2-Hydroxymuconate + Sulfite (R07795, EC 1.13.11.2). Catalysed by catechol 2,3-dioxygenase: SPN034183_01100.
